306537.10 (emmamglass/PATHGENN): Chloroalkane and chloroalkene degradation
Organism: Corynebacterium jeikeium K411
4 reactions and 5 genes.
The model file names no subsystems; reactions are grouped by the subsystem or pathway that their identifiers have in BiGG, VMH, KEGG or MetaCyc, so a group may be only a fragment of its pathway.
Identifiers like cif:AL515_11345 are KEGG genes, often of other species, which seem to stand in for this genome's matching genes.

1. cis-3-Chloro-2-propene-1-ol:NAD+ oxidoreductase (rxn14089_c), EC 1.1.1.1
   cis-3-Chloro-2-propene-1-ol + NAD <-> cis-3-Chloroallyl aldehyde + NADH + H+  (cytosol)
   Genes: cif:AL515_11345

2. Reduced Ferredoxin:Acetylene Oxidoreductase (Atp-Hydrolysing) (rxn06926_c), EC 1.18.6.1
   Ethyne + H2O + ATP + H+ + Reducedferredoxin <-> Ethylene + ADP + Phosphate + Oxidizedferredoxin  (cytosol)
   Genes: dhd:Dhaf_1815 or ctyk:CTK_C16040

3. ethylene oxide hydrolase (rxn04074_c), EC 3.3.2.10
   1,2-Ethanediol -> Ethylene oxide + H2O  (cytosol)
   Genes: masy:DPH57_08340

4. Formaldehyde dehydrogenase (rxn33272_c), EC 1.2.1.46
   H2O + NAD + Formaldehyde <-> NADH + Formate + 2 H+  (cytosol)
   Genes: malk:MalAC0309_0109

Genes: cif:AL515_11345, dhd:Dhaf_1815, ctyk:CTK_C16040, masy:DPH57_08340, malk:MalAC0309_0109